Styrene degradation in Rhodospirillum centenum (strain ATCC 51521 / SW)
Subsystem of Path2Models BMID000000141563, a genome-scale metabolic model of Rhodospirillum centenum (strain ATCC 51521 / SW). It holds 3 reactions and 5 genes.
The model assigns no subsystems; reactions are grouped by the KEGG pathway of their KEGG reaction, so a group may be only a fragment of its pathway. Arrows are two-way because the pipeline did not curate directions.

1. Homogentisate:oxygen 1,2-oxidoreductase (decyclizing), EC 1.13.11.5
   H(+) + 4-maleylacetoacetate <=> homogentisate + dioxygen  (intracellular)
   Genes: RC1_2510 or MetaCyc_GHCM_2488_MONOMER
   KEGG R02519

2. 4-Maleylacetoacetate cis-trans-isomerase, EC 5.2.1.2
   4-maleylacetoacetate <=> 4-fumarylacetoacetate(2-)  (intracellular)
   Genes: MetaCyc_GHCM_2486_MONOMER
   KEGG R03181

3. 4-fumarylacetoacetate fumarylhydrolase, EC 3.7.1.2
   H2O + 4-fumarylacetoacetate(2-) <=> H(+) + acetoacetate + fumarate(2-)  (intracellular)
   Genes: RC1_2509 or MetaCyc_GHCM_2487_MONOMER
   KEGG R01364

Genes: RC1_2510, MetaCyc_GHCM_2488_MONOMER, RC1_2509, MetaCyc_GHCM_2487_MONOMER, MetaCyc_GHCM_2486_MONOMER